One subsystem of KB18 (AGStecher/OMM12-Resource), a genome-scale metabolic model of Acutalibacter muris: 8 reactions and 3 genes.

1. L-homocysteine hydrogen-sulfide-lyase (deaminating; 2-oxobutanoate-forming), EC 4.4.1.2
   H2O + Homocysteine => H+ + NH3 + 2-Oxobutyrate + H2S  (cytosol)
   Genes: QQR29007_1 or QQR29623_1

2. L-serine hydro-lyase (adding hydrogen sulfide, L-cysteine-forming), EC 4.2.1.22, 4.2.1.21
   H+ + L-Serine + H2S <=> H2O + L-Cysteine  (cytosol)
   Genes: QQR28586_1

3. L-Cysteine hydrogen-sulfide-lyase (deaminating; pyruvate-forming), EC 4.4.1.1, 4.2.1.15
   H2O + L-Cysteine => Pyruvate + H+ + NH3 + H2S  (cytosol)
   Genes: QQR29007_1 or QQR29623_1

4. L-homocysteine hydrogen-sulfide-lyase, EC 4.4.1.2
   Homocysteine <=> H+ + H2S + 2-Aminobut-2-enoate  (cytosol)
   Genes: QQR29007_1 or QQR29623_1

5. 2-Aminobut-2-enoate aminohydrolase (spontaneous), EC 4.4.1.2
   H2O + 2-Aminobut-2-enoate => NH3 + 2-Oxobutyrate  (cytosol)
   Genes: QQR29007_1 or QQR29623_1

6. L-Serine hydro-lyase (adding homocysteine), EC 4.2.1.22, 4.2.1.21
   L-Serine + Homocysteine <=> H2O + Cystathionine  (cytosol)
   Genes: QQR28586_1

7. L-Serine hydro-lyase (adding homocysteine), EC 4.2.1.22, 4.2.1.21
   L-Serine + Selenohomocysteine <=> H2O + Selenocystathionine  (cytosol)
   Genes: QQR28586_1

8. L-serine hydro-lyase (adding homocysteine; L-cystathionine-forming), EC 4.2.1.22, 4.2.1.21
   L-Serine + Homocysteine <=> H2O + (2R)-2-azaniumyl-4-{[(2R)-2-azaniumyl-2-carboxylatoethyl]sulfanyl}butanoate  (cytosol)
   Genes: QQR28586_1

Genes: QQR29007_1, QQR29623_1, QQR28586_1

Subsystem: hydrogen sulfide biosynthesis II (mammalian)